Quinone Biosynthesis in Saccharomyces cerevisiae S288C
Subsystem of iMM904 (lolmomarchal/BMI_206_project), a genome-scale metabolic model of Saccharomyces cerevisiae S288C. It holds 17 reactions and 9 genes.

reaction | equation | compartment | EC | gene rule | PMID
S adenosyl L methionine3 hexaprenyl 4 5 dihydroxylate O methyltransferase mitochondrial | 3-hexaprenyl-4,5-dihydroxybenzoate + (S)-S-adenosyl-L-methionine => 3-hexaprenyl-4-hydroxy-5-methoxybenzoate + S-adenosyl-L-homocysteine zwitterion + hydron | mitochondrion | 2.1.1.114 | COQ3 [YOL096C] and COQ4 [YDR204W] and COQ5 [YML110C] and COQ6 [YGR255C] and CAT5 [YOR125C] and COQ8 [YGL119W] and COQ9 [YLR201C] | -
3 Hexaprenyl 4 hydroxy 5 methoxybenzoate decarboxylase mitochondrial | 3-hexaprenyl-4-hydroxy-5-methoxybenzoate => 2-hexaprenyl-6-methoxyphenol + carbon dioxide | mitochondrion | - | - | -
2 Hexaprenyl 6 methoxyphenol monooxygenase mitochondrial | 2-hexaprenyl-6-methoxyphenol + dioxygen => 2 Hexaprenyl 6 methoxy 1 4 benzoquinone + water | mitochondrion | - | COQ3 [YOL096C] and COQ4 [YDR204W] and COQ5 [YML110C] and COQ6 [YGR255C] and CAT5 [YOR125C] and COQ8 [YGL119W] and COQ9 [YLR201C] | -
2 hexaprenyl 6 methoxy 1 4 benzoquinone methyltransferase mitochondrial | 2 Hexaprenyl 6 methoxy 1 4 benzoquinone + (S)-S-adenosyl-L-methionine => 2 hexaprenyl 3 methyl 6 methoxy 1 4 benzoquinone + S-adenosyl-L-homocysteine zwitterion + hydron | mitochondrion | - | COQ3 [YOL096C] and COQ4 [YDR204W] and COQ5 [YML110C] and COQ6 [YGR255C] and CAT5 [YOR125C] and COQ8 [YGL119W] and COQ9 [YLR201C] | -
2 hexaprenyl 3 methyl 6 methoxy 1 4 benzoquinone monooxygenase mitochondrial | 2 hexaprenyl 3 methyl 6 methoxy 1 4 benzoquinone + 0.5 dioxygen => 2 hexaprenyl 3 methyl 5 hydroxy 6 methoxy 1 4 benzoquinone | mitochondrion | - | COQ3 [YOL096C] and COQ4 [YDR204W] and COQ5 [YML110C] and COQ6 [YGR255C] and CAT5 [YOR125C] and COQ8 [YGL119W] and COQ9 [YLR201C] | -
2 hexaprenyl 3 methyl 5 hydroxy 6 methoxy 1 4 benzoquinone methyltransferase mitochondrial | 2 hexaprenyl 3 methyl 5 hydroxy 6 methoxy 1 4 benzoquinone + (S)-S-adenosyl-L-methionine => S-adenosyl-L-homocysteine zwitterion + hydron + ubiquinone-6 | mitochondrion | - | COQ3 [YOL096C] and COQ4 [YDR204W] and COQ5 [YML110C] and COQ6 [YGR255C] and CAT5 [YOR125C] and COQ8 [YGL119W] and COQ9 [YLR201C] | -
3 4 hydroxyphenyl lactate formation | 3-(4-hydroxyphenyl)pyruvate + hydron + NADH(2-) => (R)-3-(4-hydroxyphenyl)lactate + NAD(1-) | mitochondrion | 1.1.1.222, 1.1.1.237 | - | -
4 hydroxycinnamate formation | (R)-3-(4-hydroxyphenyl)lactate => trans-4-coumarate + water | mitochondrion | 4.2.1.- | - | -
p coumaroyl CoA formation | trans-4-coumarate + ATP(4-) + coenzyme A(4-) => adenosine 5'-monophosphate(2-) + P coumaroyl CoA + diphosphate(3-) | mitochondrion | - | - | -
4 hydroxybenzoyl CoA formation | coenzyme A(4-) + P coumaroyl CoA + water + NAD(1-) => 4-hydroxybenzoyl-CoA(4-) + acetyl-CoA(4-) + hydron + NADH(2-) | mitochondrion | - | - | -
4 hydroxybenzoate formation | 4-hydroxybenzoyl-CoA(4-) + water => 4-hydroxybenzoate + coenzyme A(4-) + hydron | mitochondrion | 3.1.2.23 | - | -
Hydroxybenzoate octaprenyltransferase mitochondrial | 4-hydroxybenzoate + all-trans-hexaprenyl diphosphate(3-) => 3 Hexaprenyl 4 hydroxybenzoate + diphosphate(3-) | mitochondrion | - | COQ2 [YNR041C] | -
3 Hexaprenyl 4 5 dihydroxybenzoate hydroxylase mitochondrial | 3 Hexaprenyl 4 hydroxybenzoate + 0.5 dioxygen => 3-hexaprenyl-4,5-dihydroxybenzoate | cytosol | - | - | -
Chorismate pyruvate lyase | chorismate(2-) => 4-hydroxybenzoate + pyruvate | cytosol | 4.1.3.40 | - | -
geranylgeranyltranstransferase | 2-trans,6-trans,10-trans-geranylgeranyl diphosphate(3-) + isopentenyl diphosphate(3-) => All trans Pentaprenyl diphosphate + diphosphate(3-) | cytosol | - | - | -
trans pentaprenyltranstransferase mitochondrial | isopentenyl diphosphate(3-) + All trans Pentaprenyl diphosphate => all-trans-hexaprenyl diphosphate(3-) + diphosphate(3-) | mitochondrion | 2.5.1.33 | COQ1 [YBR003W] | -
Quinolinate Synthase Eukaryotic | cis,cis-2-ammonio-3-(3-oxoprop-1-enyl)but-2-enedioate(1-) => hydron + water + quinolinate(2-) | cytosol | - | - | -

Genes: COQ3, COQ4, COQ5, COQ6, CAT5, COQ8, COQ9, COQ2, COQ1